# Metabolic pathways - Octadecabacter arcticus (part 2 of 8)
KEGG pathway oar01100
Organism: Octadecabacter arcticus (Prokaryotes > Bacteria > Alphaproteobacteria > Octadecabacter)
The steps and any description are KEGG's general ones. This genome's genes are matched to them by orthology.

Cobalamin biosynthesis, cobyrinate a,c-diamide => cobalamin (module M00122, complete in this genome)
8) Adenosine-GDP-cobinamide + alpha-Ribazole <=> Cobamide coenzyme. Cobamide coenzyme + GMP <=> Adenosine-GDP-cobinamide + alpha-Ribazole (R05223, EC 2.7.8.26). Catalysed by adenosylcobinamide-GDP ribazoletransferase: cobS (OA238_c07380).

Methionine biosynthesis, aspartate => homoserine => methionine (module M00017, complete in this genome)
1) L-Aspartate <=> 4-Phospho-L-aspartate. Reaction R00480 (lysC), as in step 1 of module M00016.
2) 4-Phospho-L-aspartate <=> L-Aspartate 4-semialdehyde. Reaction R02291 (asd), as in step 2 of module M00016.
3) L-Aspartate 4-semialdehyde <=> L-Homoserine. L-Homoserine + NAD+ <=> L-Aspartate 4-semialdehyde + NADH + H+ (R01773, EC 1.1.1.3). Catalysed by homoserine dehydrogenase: hom (OA238_c05680). Alternatively: L-Homoserine + NADP+ <=> L-Aspartate 4-semialdehyde + NADPH + H+ (R01775, EC 1.1.1.3). Catalysed by homoserine dehydrogenase: hom.
4) L-Homoserine <=> O-Succinyl-L-homoserine. Succinyl-CoA + L-Homoserine <=> CoA + O-Succinyl-L-homoserine (R01777, EC 2.3.1.46). Catalysed by homoserine O-succinyltransferase/O-acetyltransferase: metA (OA238_c18940).
5) O-Succinyl-L-homoserine <=> L-Cystathionine. O-Succinyl-L-homoserine + L-Cysteine <=> L-Cystathionine + Succinate (R03260, EC 2.5.1.48). Catalysed by cystathionine gamma-synthase: OA238_c19360.
6) From the product of step 3: L-Homoserine <=> O-Phospho-L-homoserine. Reaction R01771. No gene is listed for this step.
7) O-Phospho-L-homoserine <=> L-Cystathionine. Reaction R13363. No gene is listed for this step.
8) L-Cystathionine <=> L-Homocysteine. L-Cystathionine + H2O <=> L-Homocysteine + Ammonia + Pyruvate (R01286, EC 4.4.1.13). Catalysed by cysteine-S-conjugate beta-lyase: OA238_c02000.
9) L-Homocysteine <=> L-Methionine. 5-Methyltetrahydrofolate + L-Homocysteine <=> Tetrahydrofolate + L-Methionine (R00946, EC 2.1.1.13). Catalysed by 5-methyltetrahydrofolate--homocysteine methyltransferase: OA238_c12740, OA238_c21520. Alternatively: 5-Methyltetrahydropteroyltri-L-glutamate + L-Homocysteine <=> Tetrahydropteroyltri-L-glutamate + L-Methionine (R04405, EC 2.1.1.14). Catalysed by 5-methyltetrahydropteroyltriglutamate--homocysteine methyltransferase: OA238_160p0230, OA238_c29580.

C5 isoprenoid biosynthesis, non-mevalonate pathway (module M00096, complete in this genome)
1) D-Glyceraldehyde 3-phosphate + Pyruvate <=> 1-Deoxy-D-xylulose 5-phosphate. Pyruvate + D-Glyceraldehyde 3-phosphate <=> 1-Deoxy-D-xylulose 5-phosphate + CO2 (R05636, EC 2.2.1.7). Catalysed by 1-deoxy-D-xylulose-5-phosphate synthase: dxs (OA238_c46980).
2) 1-Deoxy-D-xylulose 5-phosphate <=> 2-C-Methyl-D-erythritol 4-phosphate. 2-C-Methyl-D-erythritol 4-phosphate + NADP+ <=> 1-Deoxy-D-xylulose 5-phosphate + NADPH + H+ (R05688, EC 1.1.1.267). Catalysed by 1-deoxy-D-xylulose-5-phosphate reductoisomerase: dxr (OA238_c21640).
3) 2-C-Methyl-D-erythritol 4-phosphate <=> 4-(Cytidine 5'-diphospho)-2-C-methyl-D-erythritol. 2-C-Methyl-D-erythritol 4-phosphate + CTP <=> 4-(Cytidine 5'-diphospho)-2-C-methyl-D-erythritol + Diphosphate (R05633, EC 2.7.7.60). Catalysed by 2-C-methyl-D-erythritol 4-phosphate cytidylyltransferase / 2-C-methyl-D-erythritol 2,4-cyclodiphosphate synthase: ispF (OA238_c19160).
4) 4-(Cytidine 5'-diphospho)-2-C-methyl-D-erythritol <=> 2-Phospho-4-(cytidine 5'-diphospho)-2-C-methyl-D-erythritol. 4-(Cytidine 5'-diphospho)-2-C-methyl-D-erythritol + ATP <=> 2-Phospho-4-(cytidine 5'-diphospho)-2-C-methyl-D-erythritol + ADP (R05634, EC 2.7.1.148). Catalysed by 4-diphosphocytidyl-2-C-methyl-D-erythritol kinase: ispE (OA238_c37810).
5) 2-Phospho-4-(cytidine 5'-diphospho)-2-C-methyl-D-erythritol <=> 2-C-Methyl-D-erythritol 2,4-cyclodiphosphate. 2-Phospho-4-(cytidine 5'-diphospho)-2-C-methyl-D-erythritol <=> 2-C-Methyl-D-erythritol 2,4-cyclodiphosphate + CMP (R05637, EC 4.6.1.12). Catalysed by 2-C-methyl-D-erythritol 4-phosphate cytidylyltransferase / 2-C-methyl-D-erythritol 2,4-cyclodiphosphate synthase: ispF.
6) 2-C-Methyl-D-erythritol 2,4-cyclodiphosphate <=> 1-Hydroxy-2-methyl-2-butenyl 4-diphosphate. 2-C-Methyl-D-erythritol 2,4-cyclodiphosphate + 2 Reduced ferredoxin <=> 1-Hydroxy-2-methyl-2-butenyl 4-diphosphate + H2O + 2 Oxidized ferredoxin (R08689, EC 1.17.7.1). Catalysed by (E)-4-hydroxy-3-methylbut-2-enyl-diphosphate synthase: ispG (OA238_c11420). Alternatively: 1-Hydroxy-2-methyl-2-butenyl 4-diphosphate + H2O + Oxidized flavodoxin <=> 2-C-Methyl-D-erythritol 2,4-cyclodiphosphate + Reduced flavodoxin (R10859, EC 1.17.7.3). Catalysed by (E)-4-hydroxy-3-methylbut-2-enyl-diphosphate synthase: ispG.
7) 1-Hydroxy-2-methyl-2-butenyl 4-diphosphate <=> Isopentenyl diphosphate. 1-Hydroxy-2-methyl-2-butenyl 4-diphosphate + 2 Reduced ferredoxin + 2 H+ <=> Isopentenyl diphosphate + 2 Oxidized ferredoxin + H2O (R05884, EC 1.17.7.4). Catalysed by 4-hydroxy-3-methylbut-2-en-1-yl diphosphate reductase: ispH (OA238_c02070).
8) Isopentenyl diphosphate <=> Dimethylallyl diphosphate (R01123, EC 5.3.3.2). Catalysed by isopentenyl-diphosphate Delta-isomerase: idi (OA238_c48510).

Gluconeogenesis, oxaloacetate => fructose-6P (module M00003, complete in this genome)
1) Oxaloacetate <=> Phosphoenolpyruvate. ATP + Oxaloacetate <=> ADP + Phosphoenolpyruvate + CO2 (R00341, EC 4.1.1.49). Catalysed by phosphoenolpyruvate carboxykinase (ATP): pckA (OA238_c02270).
2) Phosphoenolpyruvate <=> 2-Phospho-D-glycerate. 2-Phospho-D-glycerate <=> Phosphoenolpyruvate + H2O (R00658, EC 4.2.1.11). Catalysed by enolase 1/2/3: eno (OA238_c22290).
3) 2-Phospho-D-glycerate <=> 3-Phospho-D-glycerate (R01518, EC 5.4.2.12). Catalysed by 2,3-bisphosphoglycerate-independent phosphoglycerate mutase: gpmI (OA238_c00690).
4) 3-Phospho-D-glycerate <=> 3-Phospho-D-glyceroyl phosphate. ATP + 3-Phospho-D-glycerate <=> ADP + 3-Phospho-D-glyceroyl phosphate (R01512, EC 2.7.2.3). Catalysed by phosphoglycerate kinase: pgk (OA238_c11080).
5) 3-Phospho-D-glyceroyl phosphate <=> D-Glyceraldehyde 3-phosphate. D-Glyceraldehyde 3-phosphate + Orthophosphate + NAD+ <=> 3-Phospho-D-glyceroyl phosphate + NADH + H+ (R01061, EC 1.2.1.12). Catalysed by glyceraldehyde 3-phosphate dehydrogenase (phosphorylating): gapA2 (OA238_c11820), gapB (OA238_c11830).
6) D-Glyceraldehyde 3-phosphate <=> Glycerone phosphate (R01015, EC 5.3.1.1). Catalysed by triosephosphate isomerase (TIM): tpiA1 (OA238_c12960).
7) Glycerone phosphate + D-Glyceraldehyde 3-phosphate <=> D-Fructose 1,6-bisphosphate. D-Fructose 1,6-bisphosphate <=> Glycerone phosphate + D-Glyceraldehyde 3-phosphate (R01068, EC 4.1.2.13). Catalysed by fructose-bisphosphate aldolase, class I: fda (OA238_c11070); fructose-bisphosphate aldolase, class II: OA238_c00440, OA238_c34910, OA238_c42180, OA238_c43190.
8) D-Fructose 1,6-bisphosphate <=> D-Fructose 6-phosphate. D-Fructose 1,6-bisphosphate + H2O <=> D-Fructose 6-phosphate + Orthophosphate (R00762, EC 3.1.3.11). Catalysed by fructose-1,6-bisphosphatase I / sedoheptulose-1,7-bisphosphatase: fbp3 (OA238_c43200); fructose-1,6-bisphosphatase I: fbp1 (OA238_c00430), fbp2 (OA238_c42190); fructose-1,6-bisphosphatase II / sedoheptulose-1,7-bisphosphatase: glpX (OA238_c05650).

Shikimate pathway, phosphoenolpyruvate + erythrose-4P => chorismate (module M00022, complete in this genome)
1) Phosphoenolpyruvate + D-Erythrose 4-phosphate <=> 2-Dehydro-3-deoxy-D-arabino-heptonate 7-phosphate. Phosphoenolpyruvate + D-Erythrose 4-phosphate + H2O <=> 2-Dehydro-3-deoxy-D-arabino-heptonate 7-phosphate + Orthophosphate (R01826, EC 2.5.1.54). Catalysed by 3-deoxy-7-phosphoheptulonate synthase: OA238_c19310.
2) 2-Dehydro-3-deoxy-D-arabino-heptonate 7-phosphate <=> 3-Dehydroquinate. 2-Dehydro-3-deoxy-D-arabino-heptonate 7-phosphate <=> 3-Dehydroquinate + Orthophosphate (R03083, EC 4.2.3.4). Catalysed by 3-dehydroquinate synthase: aroB (OA238_c21790).
3) 3-Dehydroquinate <=> 3-Dehydroshikimate. 3-Dehydroquinate <=> 3-Dehydroshikimate + H2O (R03084, EC 4.2.1.10). Catalysed by 3-dehydroquinate dehydratase II: aroQ (OA238_c47070).
4) 3-Dehydroshikimate <=> Shikimate. Shikimate + NADP+ <=> 3-Dehydroshikimate + NADPH + H+ (R02413, EC 1.1.1.25). Catalysed by shikimate dehydrogenase: aroE (OA238_c44220).
5) Shikimate <=> Shikimate 3-phosphate. ATP + Shikimate <=> ADP + Shikimate 3-phosphate (R02412, EC 2.7.1.71). Catalysed by shikimate kinase: OA238_c21800.
6) Shikimate 3-phosphate <=> 5-O-(1-Carboxyvinyl)-3-phosphoshikimate. Phosphoenolpyruvate + Shikimate 3-phosphate <=> Orthophosphate + 5-O-(1-Carboxyvinyl)-3-phosphoshikimate (R03460, EC 2.5.1.19). Catalysed by 3-phosphoshikimate 1-carboxyvinyltransferase: aroA (OA238_c30380).
7) 5-O-(1-Carboxyvinyl)-3-phosphoshikimate <=> Chorismate. 5-O-(1-Carboxyvinyl)-3-phosphoshikimate <=> Chorismate + Orthophosphate (R01714, EC 4.2.3.5). Catalysed by chorismate synthase: aroC (OA238_c47150).

UDP-MurNAc biosynthesis, Fru-6P => UDP-MurNAc (module M00995, complete in this genome)
1) D-Fructose 6-phosphate <=> D-Glucosamine 6-phosphate. L-Glutamine + D-Fructose 6-phosphate <=> L-Glutamate + D-Glucosamine 6-phosphate (R00768, EC 2.6.1.16). Catalysed by glutamine---fructose-6-phosphate transaminase (isomerizing): glmS (OA238_c28880).
2) D-Glucosamine 6-phosphate <=> alpha-D-Glucosamine 1-phosphate. alpha-D-Glucosamine 1-phosphate <=> D-Glucosamine 6-phosphate (R02060, EC 5.4.2.10). Catalysed by phosphoglucosamine mutase: glmM (OA238_c27010).
3) alpha-D-Glucosamine 1-phosphate <=> N-Acetyl-alpha-D-glucosamine 1-phosphate. Acetyl-CoA + alpha-D-Glucosamine 1-phosphate <=> CoA + N-Acetyl-alpha-D-glucosamine 1-phosphate (R05332, EC 2.3.1.157). Catalysed by bifunctional UDP-N-acetylglucosamine pyrophosphorylase / glucosamine-1-phosphate N-acetyltransferase: glmU (OA238_c28870).
4) N-Acetyl-alpha-D-glucosamine 1-phosphate <=> UDP-N-acetyl-alpha-D-glucosamine. UTP + N-Acetyl-alpha-D-glucosamine 1-phosphate <=> Diphosphate + UDP-N-acetyl-alpha-D-glucosamine (R00416, EC 2.7.7.23). Catalysed by bifunctional UDP-N-acetylglucosamine pyrophosphorylase / glucosamine-1-phosphate N-acetyltransferase: glmU.
5) UDP-N-acetyl-alpha-D-glucosamine <=> UDP-N-acetyl-3-(1-carboxyvinyl)-D-glucosamine. Phosphoenolpyruvate + UDP-N-acetyl-alpha-D-glucosamine <=> UDP-N-acetyl-3-(1-carboxyvinyl)-D-glucosamine + Orthophosphate (R00660, EC 2.5.1.7). Catalysed by UDP-N-acetylglucosamine 1-carboxyvinyltransferase: murA (OA238_c23880).
6) UDP-N-acetyl-3-(1-carboxyvinyl)-D-glucosamine <=> UDP-N-acetylmuramate. UDP-N-acetylmuramate + NAD+ <=> UDP-N-acetyl-3-(1-carboxyvinyl)-D-glucosamine + NADH + H+ (R03191, EC 1.3.1.98). Catalysed by UDP-N-acetylmuramate dehydrogenase: murB (OA238_c25780). Alternatively: UDP-N-acetylmuramate + NADP+ <=> UDP-N-acetyl-3-(1-carboxyvinyl)-D-glucosamine + NADPH + H+ (R03192, EC 1.3.1.98). Catalysed by UDP-N-acetylmuramate dehydrogenase: murB.

Tryptophan biosynthesis, chorismate => tryptophan (module M00023, complete in this genome)
1) Chorismate <=> Anthranilate. Chorismate + Ammonia <=> Anthranilate + Pyruvate + H2O (R00985, EC 4.1.3.27). Catalysed by anthranilate synthase component I: trpE (OA238_c22430); anthranilate synthase component II: trpG (OA238_c22450). Alternatively: Chorismate + L-Glutamine <=> Anthranilate + Pyruvate + L-Glutamate (R00986, EC 4.1.3.27). Catalysed by anthranilate synthase component I: trpE; anthranilate synthase component II: trpG.
2) Anthranilate <=> N-(5-Phospho-D-ribosyl)anthranilate. N-(5-Phospho-D-ribosyl)anthranilate + Diphosphate <=> Anthranilate + 5-Phospho-alpha-D-ribose 1-diphosphate (R01073, EC 2.4.2.18). Catalysed by anthranilate phosphoribosyltransferase: trpD (OA238_c22460).
3) N-(5-Phospho-D-ribosyl)anthranilate <=> 1-(2-Carboxyphenylamino)-1-deoxy-D-ribulose 5-phosphate (R03509, EC 5.3.1.24). Catalysed by phosphoribosylanthranilate isomerase: trpF (OA238_c30230).
4) 1-(2-Carboxyphenylamino)-1-deoxy-D-ribulose 5-phosphate <=> Indoleglycerol phosphate. 1-(2-Carboxyphenylamino)-1-deoxy-D-ribulose 5-phosphate <=> Indoleglycerol phosphate + CO2 + H2O (R03508, EC 4.1.1.48). Catalysed by indole-3-glycerol phosphate synthase: trpC (OA238_c12200).
5) Indoleglycerol phosphate <=> L-Tryptophan. L-Serine + Indoleglycerol phosphate <=> L-Tryptophan + D-Glyceraldehyde 3-phosphate + H2O (R02722, EC 4.2.1.20). Catalysed by tryptophan synthase alpha chain: trpA (OA238_c30140); tryptophan synthase beta chain: trpB (OA238_c30220).

Ornithine biosynthesis, glutamate => ornithine (module M00028, complete in this genome)
1) L-Glutamate <=> N-Acetyl-L-glutamate. Acetyl-CoA + L-Glutamate <=> CoA + N-Acetyl-L-glutamate (R00259, EC 2.3.1.1). Catalysed by glutamate N-acetyltransferase / amino-acid N-acetyltransferase: argJ (OA238_c44740).
2) N-Acetyl-L-glutamate <=> N-Acetyl-L-glutamate 5-phosphate. ATP + N-Acetyl-L-glutamate <=> ADP + N-Acetyl-L-glutamate 5-phosphate (R02649, EC 2.7.2.8). Catalysed by acetylglutamate kinase: argB (OA238_c36560).
3) N-Acetyl-L-glutamate 5-phosphate <=> N-Acetyl-L-glutamate 5-semialdehyde. N-Acetyl-L-glutamate 5-semialdehyde + Orthophosphate + NADP+ <=> N-Acetyl-L-glutamate 5-phosphate + NADPH + H+ (R03443, EC 1.2.1.38). Catalysed by N-acetyl-gamma-glutamyl-phosphate reductase: argC (OA238_c11960).
4) N-Acetyl-L-glutamate 5-semialdehyde <=> N-Acetylornithine. N-Acetylornithine + 2-Oxoglutarate <=> N-Acetyl-L-glutamate 5-semialdehyde + L-Glutamate (R02283, EC 2.6.1.11). Catalysed by acetylornithine/N-succinyldiaminopimelate aminotransferase: OA238_c33410.
5) N-Acetylornithine <=> L-Ornithine. N-Acetylornithine + H2O <=> Acetate + L-Ornithine (R00669, EC 3.5.1.16). Catalysed by acetylornithine deacetylase: argE (OA238_c25340). Alternatively: N-Acetylornithine + L-Glutamate <=> L-Ornithine + N-Acetyl-L-glutamate (R02282, EC 2.3.1.35). Catalysed by glutamate N-acetyltransferase / amino-acid N-acetyltransferase: argJ.

Pyrimidine degradation, uracil => beta-alanine, thymine => 3-aminoisobutanoate (module M00046, complete in this genome)
1) Uracil <=> 5,6-Dihydrouracil. 5,6-Dihydrouracil + NAD+ <=> Uracil + NADH + H+ (R00977, EC 1.3.1.1). Catalysed by dihydropyrimidine dehydrogenase (NAD+) subunit PreT: OA238_c03790; dihydropyrimidine dehydrogenase (NAD+) subunit PreA: yeiA (OA238_c03780).
2) 5,6-Dihydrouracil <=> 3-Ureidopropionate. 5,6-Dihydrouracil + H2O <=> 3-Ureidopropionate (R02269, EC 3.5.2.2). Catalysed by dihydropyrimidinase: dht (OA238_c03740).
3) 3-Ureidopropionate <=> beta-Alanine. 3-Ureidopropionate + H2O <=> beta-Alanine + CO2 + Ammonia (R00905, EC 3.5.1.6). Catalysed by beta-ureidopropionase / N-carbamoyl-L-amino-acid hydrolase: amaB (OA238_c03750), OA238_c16870, OA238_c42000.
4) New starting compound: Thymine <=> (R)-5,6-Dihydrothymine. (R)-5,6-Dihydrothymine + NAD+ <=> Thymine + NADH + H+ (R11026, EC 1.3.1.1). Catalysed by dihydropyrimidine dehydrogenase (NAD+) subunit PreT: OA238_c03790; dihydropyrimidine dehydrogenase (NAD+) subunit PreA: yeiA.
5) (R)-5,6-Dihydrothymine <=> (R)-3-Ureidoisobutyrate. (R)-5,6-Dihydrothymine + H2O <=> (R)-3-Ureidoisobutyrate (R03055, EC 3.5.2.2). Catalysed by dihydropyrimidinase: dht.
6) (R)-3-Ureidoisobutyrate <=> (R)-3-Amino-2-methylpropanoate. (R)-3-Ureidoisobutyrate + H2O <=> (R)-3-Amino-2-methylpropanoate + CO2 + Ammonia (R04666, EC 3.5.1.6). Catalysed by beta-ureidopropionase / N-carbamoyl-L-amino-acid hydrolase: amaB, OA238_c16870, OA238_c42000.

Lycopene biosynthesis, geranylgeranyl-PP => lycopene (module M00097, complete in this genome)
1) Geranylgeranyl diphosphate <=> Prephytoene diphosphate. 2 Geranylgeranyl diphosphate <=> Diphosphate + Prephytoene diphosphate (R02065, EC 2.5.1.32). Catalysed by 15-cis-phytoene synthase: OA238_c22160, OA238_c48280.
2) Prephytoene diphosphate <=> 15-cis-Phytoene. Prephytoene diphosphate <=> Diphosphate + 15-cis-Phytoene (R04218, EC 2.5.1.32). Catalysed by 15-cis-phytoene synthase: OA238_c22160, OA238_c48280.
3) 15-cis-Phytoene <=> 15,9'-dicis-Phytofluene. Reaction R09653. No gene is listed for this step.
4) 15,9'-dicis-Phytofluene <=> 9,15,9'-tricis-zeta-Carotene. Reaction R09654. No gene is listed for this step.
5) 9,15,9'-tricis-zeta-Carotene <=> 9,9'-dicis-zeta-Carotene. Reaction R09655. No gene is listed for this step.
6) 9,9'-dicis-zeta-Carotene <=> 7,9,9'-tricis-Neurosporene. Reaction R09656. No gene is listed for this step.
7) 7,9,9'-tricis-Neurosporene <=> 7,9,7',9'-tetracis-Lycopene. Reaction R09658. No gene is listed for this step.
8) 7,9,7',9'-tetracis-Lycopene <=> Lycopene. Reaction R07512. No gene is listed for this step.
9) From the product of step 2: 15-cis-Phytoene <=> all-trans-Phytofluene. 15-cis-Phytoene + Acceptor <=> all-trans-Phytofluene + Reduced acceptor (R09692, EC 1.3.99.28, 1.3.99.29, 1.3.99.31). Catalysed by phytoene desaturase: crtI (OA238_c48270).
10) all-trans-Phytofluene <=> all-trans-zeta-Carotene. all-trans-Phytofluene + Acceptor <=> all-trans-zeta-Carotene + Reduced acceptor (R04787, EC 1.3.99.28, 1.3.99.29, 1.3.99.31). Catalysed by phytoene desaturase: crtI.
11) all-trans-zeta-Carotene <=> all-trans-Neurosporene. all-trans-zeta-Carotene + Reduced acceptor + Oxygen <=> all-trans-Neurosporene + 2 H2O + Acceptor (R04798, EC 1.3.99.26, 1.3.99.28, 1.3.99.31). Catalysed by phytoene desaturase: crtI.
12) all-trans-Neurosporene <=> Lycopene. all-trans-Neurosporene + Reduced acceptor + Oxygen <=> Lycopene + Acceptor + 2 H2O (R04800, EC 1.3.99.26, 1.3.99.31). Catalysed by phytoene desaturase: crtI.

Adenine ribonucleotide degradation, AMP => Urate (module M00958, complete in this genome)
1) AMP <=> IMP. Reaction R00181. No gene is listed for this step.
2) IMP <=> Inosine. IMP + H2O <=> Inosine + Orthophosphate (R01126, EC 3.1.3.5). Catalysed by 5'/3'-nucleotidase: surE (OA238_c28340); 5'-nucleotidase / UDP-sugar diphosphatase: OA238_c32940.
3) From the substrate of step 1: AMP <=> Adenosine. AMP + H2O <=> Adenosine + Orthophosphate (R00183, EC 3.1.3.5). Catalysed by 5'/3'-nucleotidase: surE; 5'-nucleotidase / UDP-sugar diphosphatase: OA238_c32940.
4) Adenosine <=> Inosine. Adenosine + H2O <=> Inosine + Ammonia (R01560, EC 3.5.4.4). Catalysed by adenosine deaminase: add (OA238_c33170); purine-nucleoside/S-methyl-5'-thioadenosine phosphorylase / adenosine deaminase: OA238_c32240.
5) Inosine <=> Hypoxanthine. Inosine + Orthophosphate <=> Hypoxanthine + alpha-D-Ribose 1-phosphate (R01863, EC 2.4.2.1). Catalysed by purine-nucleoside phosphorylase: OA238_c04480; purine-nucleoside phosphorylase: deoD (OA238_c04360); purine-nucleoside/S-methyl-5'-thioadenosine phosphorylase / adenosine deaminase: OA238_c32240.
6) Hypoxanthine <=> Xanthine. Hypoxanthine + NAD+ + H2O <=> Xanthine + NADH + H+ (R01768, EC 1.17.1.4). Catalysed by xanthine dehydrogenase small subunit: xdhA (OA238_c05030); xanthine dehydrogenase large subunit: xdhB (OA238_c05020).
7) Xanthine <=> Urate. Xanthine + NAD+ + H2O <=> Urate + NADH + H+ (R02103, EC 1.17.1.4). Catalysed by xanthine dehydrogenase small subunit: xdhA; xanthine dehydrogenase large subunit: xdhB.

Guanine ribonucleotide biosynthesis, IMP => GDP,GTP (module M00050, complete in this genome)
1) IMP <=> Xanthosine 5'-phosphate. IMP + NAD+ + H2O <=> Xanthosine 5'-phosphate + NADH + H+ (R01130, EC 1.1.1.205). Catalysed by IMP dehydrogenase: guaB (OA238_c13560).
2) Xanthosine 5'-phosphate <=> GMP. ATP + Xanthosine 5'-phosphate + Ammonia <=> AMP + Diphosphate + GMP (R01230, EC 6.3.5.2). Catalysed by GMP synthase (glutamine-hydrolysing): guaA (OA238_c19010), OA238_c27840. Alternatively: ATP + Xanthosine 5'-phosphate + L-Glutamine + H2O <=> AMP + Diphosphate + GMP + L-Glutamate (R01231, EC 6.3.5.2). Catalysed by GMP synthase (glutamine-hydrolysing): guaA, OA238_c27840.
3) GMP <=> GDP. ATP + GMP <=> ADP + GDP (R00332, EC 2.7.4.8). Catalysed by guanylate kinase: gmk (OA238_c19340).
4) GDP <=> GTP. ATP + GDP <=> ADP + GTP (R00330, EC 2.7.4.6). Catalysed by nucleoside-diphosphate kinase: ndk (OA238_c22570).

Pyrimidine ribonucleotide biosynthesis, UMP => UDP/UTP,CDP/CTP (module M00052, complete in this genome)
1) UMP <=> UDP. ATP + UMP <=> ADP + UDP (R00158, EC 2.7.4.22). Catalysed by uridylate kinase: pyrH (OA238_c21680).
2) UDP <=> UTP. ATP + UDP <=> ADP + UTP (R00156, EC 2.7.4.6). Catalysed by nucleoside-diphosphate kinase: ndk.
3) UTP <=> CTP. ATP + UTP + Ammonia <=> ADP + Orthophosphate + CTP (R00571, EC 6.3.4.2). Catalysed by CTP synthase: OA238_c07120. Alternatively: ATP + UTP + L-Glutamine + H2O <=> ADP + Orthophosphate + CTP + L-Glutamate (R00573, EC 6.3.4.2). Catalysed by CTP synthase: OA238_c07120.
4) CTP <=> CDP. ATP + CDP <=> ADP + CTP (R00570, EC 2.7.4.6). Catalysed by nucleoside-diphosphate kinase: ndk.

Histidine degradation, histidine => N-formiminoglutamate => glutamate (module M00045, complete in this genome)
1) L-Histidine <=> Urocanate. L-Histidine <=> Urocanate + Ammonia (R01168, EC 4.3.1.3). Catalysed by histidine ammonia-lyase: hutH (OA238_c03630).
2) Urocanate <=> 4-Imidazolone-5-propanoate. 4-Imidazolone-5-propanoate <=> Urocanate + H2O (R02914, EC 4.2.1.49). Catalysed by urocanate hydratase: hutU (OA238_c03610).
3) 4-Imidazolone-5-propanoate <=> N-Formimino-L-glutamate. 4-Imidazolone-5-propanoate + H2O <=> N-Formimino-L-glutamate (R02288, EC 3.5.2.7). Catalysed by imidazolonepropionase: hutI (OA238_c03640).
4) N-Formimino-L-glutamate <=> N-Formyl-L-glutamate. N-Formimino-L-glutamate + H2O <=> N-Formyl-L-glutamate + Ammonia (R02286, EC 3.5.3.13). Catalysed by formimidoylglutamate deiminase: hutF (OA238_c03650).
5) N-Formyl-L-glutamate <=> L-Glutamate. N-Formyl-L-glutamate + H2O <=> Formate + L-Glutamate (R00525, EC 3.5.1.68). Catalysed by N-formylglutamate deformylase: hutG (OA238_c03620).

Coenzyme A biosynthesis, pantothenate => CoA (module M00120, complete in this genome)
1) Pantothenate <=> D-4'-Phosphopantothenate. ATP + Pantothenate <=> ADP + D-4'-Phosphopantothenate (R03018, EC 2.7.1.33). Catalysed by type III pantothenate kinase: coaX (OA238_c28510).
2) D-4'-Phosphopantothenate <=> (R)-4'-Phosphopantothenoyl-L-cysteine. CTP + D-4'-Phosphopantothenate + L-Cysteine <=> CMP + Diphosphate + (R)-4'-Phosphopantothenoyl-L-cysteine (R04231, EC 6.3.2.5). Catalysed by phosphopantothenoylcysteine decarboxylase / phosphopantothenate---cysteine ligase: coaBC (OA238_c04770).
3) (R)-4'-Phosphopantothenoyl-L-cysteine <=> Pantetheine 4'-phosphate. (R)-4'-Phosphopantothenoyl-L-cysteine <=> Pantetheine 4'-phosphate + CO2 (R03269, EC 4.1.1.36). Catalysed by phosphopantothenoylcysteine decarboxylase / phosphopantothenate---cysteine ligase: coaBC.
4) Pantetheine 4'-phosphate <=> Dephospho-CoA. ATP + Pantetheine 4'-phosphate <=> Diphosphate + Dephospho-CoA (R03035, EC 2.7.7.3). Catalysed by pantetheine-phosphate adenylyltransferase: coaD (OA238_c11800).
5) Dephospho-CoA <=> CoA. ATP + Dephospho-CoA <=> ADP + CoA (R00130, EC 2.7.1.24). Catalysed by dephospho-CoA kinase: coaE (OA238_c44210).

Galactonate degradation, De Ley-Doudoroff pathway, galactonate => glycerate-3P (module M00552, complete in this genome)
1) D-Galactonate <=> 2-Dehydro-3-deoxy-D-galactonate. D-Galactonate <=> 2-Dehydro-3-deoxy-D-galactonate + H2O (R03033, EC 4.2.1.6). Catalysed by galactonate dehydratase: OA238_c30740.
2) 2-Dehydro-3-deoxy-D-galactonate <=> 2-Dehydro-3-deoxy-6-phospho-D-galactonate. ATP + 2-Dehydro-3-deoxy-D-galactonate <=> ADP + 2-Dehydro-3-deoxy-6-phospho-D-galactonate (R03387, EC 2.7.1.58). Catalysed by 2-dehydro-3-deoxygalactonokinase: OA238_c36000.
3) 2-Dehydro-3-deoxy-6-phospho-D-galactonate <=> D-Glyceraldehyde 3-phosphate. 2-Dehydro-3-deoxy-6-phospho-D-galactonate <=> Pyruvate + D-Glyceraldehyde 3-phosphate (R01064, EC 4.1.2.21). Catalysed by 2-dehydro-3-deoxyphosphogalactonate aldolase: dgoA (OA238_c36010).
4) D-Glyceraldehyde 3-phosphate <=> 3-Phospho-D-glyceroyl phosphate. Reaction R01061 (gapA2, gapB), as in step 5 of module M00003.
5) 3-Phospho-D-glyceroyl phosphate <=> 3-Phospho-D-glycerate. Reaction R01512 (pgk), as in step 4 of module M00003.

Molybdenum cofactor biosynthesis, GTP => molybdenum cofactor (module M00880, complete in this genome)
1) GTP <=> (8S)-3',8-Cyclo-7,8-dihydroguanosine 5'-triphosphate. GTP + S-Adenosyl-L-methionine + Reduced acceptor <=> (8S)-3',8-Cyclo-7,8-dihydroguanosine 5'-triphosphate + 5'-Deoxyadenosine + L-Methionine + Acceptor (R09394, EC 4.1.99.22). Catalysed by GTP 3',8-cyclase: moaA (OA238_c25300).
2) (8S)-3',8-Cyclo-7,8-dihydroguanosine 5'-triphosphate <=> Precursor Z. (8S)-3',8-Cyclo-7,8-dihydroguanosine 5'-triphosphate + H2O <=> Precursor Z + Diphosphate (R11372, EC 4.6.1.17). Catalysed by cyclic pyranopterin monophosphate synthase: moaC (OA238_c12190).
3) Precursor Z <=> Molybdopterin. Precursor Z + 2 Thiocarboxy-[sulfur-carrier protein] <=> Molybdopterin + 2 Sulfur-carrier protein (R09395, EC 2.8.1.12). Catalysed by molybdopterin synthase catalytic subunit: moaE (OA238_c37890).
4) Molybdopterin <=> Adenylated molybdopterin. ATP + Molybdopterin <=> Diphosphate + Adenylated molybdopterin (R09726, EC 2.7.7.75). Catalysed by molybdopterin adenylyltransferase: moaB (OA238_c37620).
5) Adenylated molybdopterin <=> Molybdoenzyme molybdenum cofactor. Adenylated molybdopterin + Molybdate <=> Molybdoenzyme molybdenum cofactor + AMP + H2O (R09735, EC 2.10.1.1). Catalysed by molybdopterin molybdotransferase: moeA2 (OA238_c08990), moeA1 (OA238_c12180).

Adenine ribonucleotide biosynthesis, IMP => ADP,ATP (module M00049, complete in this genome)
1) IMP <=> N6-(1,2-Dicarboxyethyl)-AMP. GTP + IMP + L-Aspartate <=> GDP + Orthophosphate + N6-(1,2-Dicarboxyethyl)-AMP (R01135, EC 6.3.4.4). Catalysed by adenylosuccinate synthase: purA (OA238_c07150).
2) N6-(1,2-Dicarboxyethyl)-AMP <=> AMP. N6-(1,2-Dicarboxyethyl)-AMP <=> Fumarate + AMP (R01083, EC 4.3.2.2). Catalysed by adenylosuccinate lyase: purB.
3) AMP <=> ADP. ATP + AMP <=> 2 ADP (R00127, EC 2.7.4.3). Catalysed by adenylate kinase: adk2 (OA238_c36710).
4) ADP <=> ATP. ATP + NDP <=> ADP + Nucleoside triphosphate (R00331, EC 2.7.4.6). Catalysed by nucleoside-diphosphate kinase: ndk.

C1-unit interconversion, prokaryotes (module M00140, complete in this genome)
1) Tetrahydrofolate <=> 5,10-Methylenetetrahydrofolate. 5,10-Methylenetetrahydrofolate + Glycine + H2O <=> Tetrahydrofolate + L-Serine (R00945, EC 2.1.2.1). Catalysed by glycine hydroxymethyltransferase: glyA1 (OA238_c33250).
2) 5,10-Methylenetetrahydrofolate <=> 5,10-Methenyltetrahydrofolate. 5,10-Methylenetetrahydrofolate + NADP+ <=> 5,10-Methenyltetrahydrofolate + NADPH (R01220, EC 1.5.1.5). Catalysed by methylenetetrahydrofolate dehydrogenase (NADP+) / methenyltetrahydrofolate cyclohydrolase: folD1 (OA238_c26890), folD2 (OA238_c31910).
3) 5,10-Methenyltetrahydrofolate <=> 10-Formyltetrahydrofolate. 5,10-Methenyltetrahydrofolate + H2O <=> 10-Formyltetrahydrofolate + H+ (R01655, EC 3.5.4.9). Catalysed by methylenetetrahydrofolate dehydrogenase (NADP+) / methenyltetrahydrofolate cyclohydrolase: folD1, folD2.
4) 10-Formyltetrahydrofolate <=> Tetrahydrofolate. Tetrahydrofolate + Formate + ATP <=> ADP + Orthophosphate + 10-Formyltetrahydrofolate (R00943, EC 6.3.4.3). Catalysed by formate--tetrahydrofolate ligase: fhs (OA238_c31920).

Entner-Doudoroff pathway, glucose-6P => glyceraldehyde-3P + pyruvate (module M00008, complete in this genome)
1) beta-D-Glucose 6-phosphate <=> D-Glucono-1,5-lactone 6-phosphate. Reaction R02736 (zwf), as in step 1 of module M00004.
2) D-Glucono-1,5-lactone 6-phosphate <=> 6-Phospho-D-gluconate. Reaction R02035 (pgl), as in step 2 of module M00004.
3) 6-Phospho-D-gluconate <=> 2-Dehydro-3-deoxy-6-phospho-D-gluconate. 6-Phospho-D-gluconate <=> 2-Dehydro-3-deoxy-6-phospho-D-gluconate + H2O (R02036, EC 4.2.1.12). Catalysed by phosphogluconate dehydratase: edd (OA238_c23120).
4) 2-Dehydro-3-deoxy-6-phospho-D-gluconate <=> D-Glyceraldehyde 3-phosphate + Pyruvate (R05605, EC 4.1.2.14). Catalysed by 2-dehydro-3-deoxyphosphogluconate aldolase / (4S)-4-hydroxy-2-oxoglutarate aldolase: eda (OA238_c23130).

Glycine cleavage system (module M00621, complete in this genome)
1) Glycine + Lipoylprotein <=> [Protein]-S8-aminomethyldihydrolipoyllysine + CO2 (R03425, EC 1.4.4.2). Catalysed by glycine cleavage system P protein (glycine dehydrogenase): gcvP (OA238_c03230).
2) [Protein]-S8-aminomethyldihydrolipoyllysine + Tetrahydrofolate <=> Dihydrolipoylprotein + 5,10-Methylenetetrahydrofolate + Ammonia (R04125, EC 2.1.2.10). Catalysed by glycine cleavage system T protein (aminomethyltransferase): gcvT1 (OA238_c03210), OA238_c26770, OA238_c26870.
3) Dihydrolipoylprotein <=> Lipoylprotein. Dihydrolipoylprotein + NAD+ <=> Lipoylprotein + NADH + H+ (R03815, EC 1.8.1.4). Catalysed by dihydrolipoyl dehydrogenase: lpdA1, lpdA2, lpdA4.
4) From the substrate of step 2: Glycine + Tetrahydrofolate <=> Ammonia + 5,10-Methylenetetrahydrofolate. Glycine + Tetrahydrofolate + NAD+ <=> 5,10-Methylenetetrahydrofolate + Ammonia + CO2 + NADH + H+ (R01221, EC 1.4.1.27). Catalysed by glycine cleavage system P protein (glycine dehydrogenase): gcvP; dihydrolipoyl dehydrogenase: lpdA1, lpdA2, lpdA4; glycine cleavage system T protein (aminomethyltransferase): gcvT1, OA238_c26770, OA238_c26870; glycine cleavage system H protein: OA238_c03220.

Leucine biosynthesis, 2-oxoisovalerate => 2-oxoisocaproate (module M00432, complete in this genome)
1) 3-Methyl-2-oxobutanoic acid + Acetyl-CoA <=> alpha-Isopropylmalate. alpha-Isopropylmalate + CoA <=> Acetyl-CoA + 3-Methyl-2-oxobutanoic acid + H2O (R01213, EC 2.3.3.13). Catalysed by 2-isopropylmalate synthase: leuA (OA238_c08550), OA238_c22170.
2) alpha-Isopropylmalate => (2R,3S)-3-Isopropylmalate. alpha-Isopropylmalate <=> 2-Isopropylmaleate + H2O (R03968, EC 4.2.1.33). Catalysed by 3-isopropylmalate/(R)-2-methylmalate dehydratase large subunit: leuC1 (OA238_c00750), leuC2 (OA238_c08020), leuC3 (OA238_c25950); 3-isopropylmalate/(R)-2-methylmalate dehydratase small subunit: leuD1 (OA238_c00760), leuD2 (OA238_c08010), leuD3 (OA238_c25960). Then: (2R,3S)-3-Isopropylmalate <=> 2-Isopropylmaleate + H2O (R04001, EC 4.2.1.33). Catalysed by 3-isopropylmalate/(R)-2-methylmalate dehydratase large subunit: leuC1, leuC2, leuC3; 3-isopropylmalate/(R)-2-methylmalate dehydratase small subunit: leuD1, leuD2, leuD3.
3) (2R,3S)-3-Isopropylmalate <=> 4-Methyl-2-oxopentanoate. (2R,3S)-3-Isopropylmalate + NAD+ <=> (2S)-2-Isopropyl-3-oxosuccinate + NADH + H+ (R04426, EC 1.1.1.85). Catalysed by 3-isopropylmalate dehydrogenase: leuB2 (OA238_c00860). Then: 4-Methyl-2-oxopentanoate + CO2 <=> (2S)-2-Isopropyl-3-oxosuccinate (R01652). Non-enzymatic.

Glycogen biosynthesis, glucose-1P => glycogen/starch (module M00854, complete in this genome)
1) D-Glucose 1-phosphate <=> UDP-glucose. UTP + D-Glucose 1-phosphate <=> Diphosphate + UDP-glucose (R00289, EC 2.7.7.9). Catalysed by UTP--glucose-1-phosphate uridylyltransferase: OA238_c46010, OA238_c47910.
2) UDP-glucose <=> Amylose. Reaction R00292. No gene is listed for this step.
3) From the substrate of step 1: D-Glucose 1-phosphate <=> ADP-glucose. ATP + D-Glucose 1-phosphate <=> Diphosphate + ADP-glucose (R00948, EC 2.7.7.27). Catalysed by glucose-1-phosphate adenylyltransferase: glgC (OA238_c34160).
4) ADP-glucose <=> Amylose. ADP-glucose + Amylose <=> ADP + Amylose (R02421, EC 2.4.1.21). Catalysed by starch synthase: glgA (OA238_c34170).
5) Amylose <=> Starch (R02110, EC 2.4.1.18). Catalysed by 1,4-alpha-glucan branching enzyme: glgB (OA238_c34150).

Lipoic acid biosynthesis, plants and bacteria, octanoyl-ACP => dihydrolipoyl-E2/H (module M00881, complete in this genome)
1) Octanoyl-[acp] <=> [Lipoyl-carrier protein E2]-N6-octanoyl-L-lysine. Octanoyl-[acp] + Lipoyl-carrier protein E2 <=> [Lipoyl-carrier protein E2]-N6-octanoyl-L-lysine + Acyl-carrier protein (R12427, EC 2.3.1.181). Catalysed by lipoyl(octanoyl) transferase: lipB (OA238_c06340).
